Histidine metabolism in Escherichia coli KTE84
Subsystem of AGORA2 Escherichia coli KTE84, a genome-scale metabolic model of Escherichia coli KTE84, version 2.01. It holds 16 reactions and 19 genes.

1. ATP phosphoribosyltransferase (ATPPRT), EC 2.4.2.17
   ATP + 5-Phospho-alpha-D-ribose 1-diphosphate => Diphosphate + 1-(5-Phosphoribosyl)-ATP  (cytosol)
   Genes: 1182690.3.2483_1.peg

2. phosphoribosyl-ATP pyrophosphatase (PRATPP), EC 3.6.1.31
   H2O + 1-(5-Phosphoribosyl)-ATP => H+ + Diphosphate + 1-(5-Phosphoribosyl)-AMP  (cytosol)
   Genes: 1182690.3.2490_5_4.peg

3. phosphoribosyl-AMP cyclohydrolase (PRAMPC), EC 3.5.4.19
   H2O + 1-(5-Phosphoribosyl)-AMP => 1-(5-Phosphoribosyl)-5-[(5-phosphoribosylamino)methylideneamino]imidazole-4-carboxamide  (cytosol)
   Genes: 1182690.3.2490_5_4.peg

4. 1-(5-phosphoribosyl)-5-[(5-phosphoribosylamino)methylideneamino)imidazole-4-carboxamide isomerase (PRMICI), EC 5.3.1.16
   1-(5-Phosphoribosyl)-5-[(5-phosphoribosylamino)methylideneamino]imidazole-4-carboxamide <=> 5-[(5-phospho-1-deoxyribulos-1-ylamino)methylideneamino]-1-(5-phosphoribosyl)imidazole-4-carboxamide  (cytosol)
   Genes: 1182690.3.2488_6.peg

5. Imidazole-glycerol-3-phosphate synthase (IG3PS), EC 2.4.2.-
   L-glutamine + 5-[(5-phospho-1-deoxyribulos-1-ylamino)methylideneamino]-1-(5-phosphoribosyl)imidazole-4-carboxamide => 5-Amino-1-(5-Phospho-D-ribosyl)imidazole-4-carboxamide + D-erythro-1-(Imidazol-4-yl)glycerol 3-phosphate + L-glutamate + H+  (cytosol)
   Genes: 1182690.3.2487_7.peg

6. imidazoleglycerol-phosphate dehydratase (IGPDH), EC 4.2.1.19
   D-erythro-1-(Imidazol-4-yl)glycerol 3-phosphate => H2O + 3-(Imidazol-4-yl)-2-oxopropyl phosphate  (cytosol)
   Genes: 1182690.3.2486_11_8.peg

7. Histidinol-phosphate aminotransferase (EC 2.6.1.9) (HSTPTr)
   2-Oxoglutarate + L-Histidinol phosphate <=> L-glutamate + 3-(Imidazol-4-yl)-2-oxopropyl phosphate  (cytosol)
   Genes: 1182690.3.2485_9.peg

8. formimidoylglutamase (FGLU), EC 3.5.3.8
   N-Formimidoyl-L-glutamate + H2O + H+ => Formamide + L-glutamate  (cytosol)
   Genes: A1W3_RS20515

9. histidinol-phosphatase (HISTP), EC 3.1.3.15
   H2O + L-Histidinol phosphate => L-Histidinol + phosphate  (cytosol)
   Genes: 1182690.3.2486_11_8.peg

10. histidinol dehydrogenase (HISTD), EC 1.1.1.23
   H2O + L-Histidinol + 2 NAD+ => 3 H+ + L-histidine + 2 NADH  (cytosol)
   Genes: 1182690.3.2484_15.peg

11. Histidine Decarboxylase (HISDC), EC 4.1.1.22, 4.1.1.28
   H+ + L-histidine => CO2 + Histamine  (cytosol)
   Genes: A1W3_RS20780 or WP_001005586.1

12. L-histidinol:NAD+ oxidoreductase (HISTDOX)
   L-Histidinol + NAD+ <=> H+ + L-Histidinal + NADH  (cytosol)
   Genes: (A1W3_RS09530 or WP_001592217.1) or (A1W3_RS09530 or WP_001592217.1)

13. L-histidinal:NAD+ oxidoreductase (HISTLOX)
   H2O + L-Histidinal + NAD+ => 2 H+ + L-histidine + NADH  (cytosol)
   Genes: (A1W3_RS09530 or WP_001592217.1) or (A1W3_RS09530 or WP_001592217.1)

14. Imidazole Acetaldeyde Dehydrogenase (IMACTD), EC 1.2.1.3
   H2O + imidazole-4-acetaldehyde + NAD+ => 2 H+ + imidazol-4-ylacetate + NADH  (cytosol)
   Genes: WP_001065564.1 or WP_001075695.1 or WP_000153502.1 or WP_000183974.1 or WP_000115933.1

15. iad[c] amidohydrolase (INHINDH), EC 3.5.1.4
   H2O + Indole-3-acetamide => indole-3-acetate + Ammonium  (cytosol)
   Genes: A1W3_RS17515

16. N-Formyl-L-aspartate amidohydrolase (NFASPAH)
   H2O + N-Formyl-L-aspartate <=> L-aspartate + Formate  (cytosol)
   Genes: A1W3_RS10765